One subsystem of AGORA 1.03 Lactobacillus pentosus KCA1, a genome-scale metabolic model of Lactobacillus pentosus KCA1: 5 reactions and 6 genes.

1. Alanyl Aminopeptidase (Cys-Gly), EC 3.4.11.1, 3.4.11.2, 3.4.11.23
   L-cysteinylglycine + Water → L-cysteine + Glycine  (cytosol)
   Genes: g.24585.CDS.1684 or g.24585.CDS.1729

2. Gamma-Glutamylcysteine Synthetase, EC 6.3.2.2
   ATP + L-cysteine + L-glutamate(1-) → ADP + gamma-L-Glutamyl-L-cysteine + proton + hydrogenphosphate  (cytosol)
   Genes: g.24585.CDS.1817 or g.24585.CDS.1357

3. Glutathione Synthetase, EC 6.3.2.3
   ATP + gamma-L-Glutamyl-L-cysteine + Glycine → ADP + Reduced glutathione + proton + hydrogenphosphate  (cytosol)
   Genes: g.24585.CDS.1357

4. Glutathione Peroxidase
   2 Reduced glutathione + Hydrogen peroxide → Oxidized glutathione + 2 Water  (cytosol)
   Genes: g.24585.CDS.1171 or g.24585.CDS.1171

5. glutathione disulfide reductase
   2 Reduced glutathione + Nicotinamide adenine dinucleotide phosphate ⇌ Oxidized glutathione + proton + Nicotinamide adenine dinucleotide phosphate - reduced  (cytosol)
   Genes: g.24585.CDS.2725

Genes: g.24585.CDS.1684, g.24585.CDS.1729, g.24585.CDS.1817, g.24585.CDS.1357, g.24585.CDS.1171, g.24585.CDS.2725

Subsystem: Glutathione metabolism